One subsystem of AGORA2 Staphylococcus aureus M1481, a genome-scale metabolic model of Staphylococcus aureus M1481, version 2.01: 3 reactions and 4 genes.

1. prephenate dehydrogenase, EC 1.3.1.12
   NAD+ + Prephenate → 3-(4-hydroxyphenyl)pyruvate + CO2 + NADH  (cytosol)
   Genes: 1158497.3.800_15.peg

2. Tyrosine Transaminase, EC 2.6.1.1, 2.6.1.5, 2.6.1.57, 2.6.1.9
   2-Oxoglutarate + L-tyrosine ⇌ 3-(4-hydroxyphenyl)pyruvate + L-glutamate  (cytosol)
   Genes: 1158497.3.1424_21.peg or 1158497.3.206_17.peg

3. PrephenateNADP+ oxidoreductase(decarboxylating), EC 1.3.1.13
   NADP+ + Prephenate → 3-(4-hydroxyphenyl)pyruvate + CO2 + NADPH  (cytosol)
   Genes: UEA_RS08075

Subsystem: Tyrosine metabolism